A KEGG organism pathway
Organism: Trichoderma reesei RUT C-30 (Eukaryotes > Fungi > Ascomycetes > Sordariomycetes)
Derived from the reference map by orthology, which does not show that the pathway is active here.

Reaction sequence 1
(1) D-Fructose 6-phosphate => D-Glucosamine 6-phosphate. L-Glutamine + D-Fructose 6-phosphate <=> L-Glutamate + D-Glucosamine 6-phosphate (R00768, EC 2.6.1.16). Catalysed by glutamine---fructose-6-phosphate transaminase (isomerizing): M419DRAFT_100246.
(2) D-Glucosamine 6-phosphate => N-Acetyl-D-glucosamine 6-phosphate. Acetyl-CoA + D-Glucosamine 6-phosphate <=> CoA + N-Acetyl-D-glucosamine 6-phosphate (R02058, EC 2.3.1.4). Catalysed by glucosamine-phosphate N-acetyltransferase: M419DRAFT_5430, M419DRAFT_97434.
(3) N-Acetyl-D-glucosamine 6-phosphate <=> N-Acetyl-alpha-D-glucosamine 1-phosphate (R08193, EC 5.4.2.3). Catalysed by phosphoacetylglucosamine mutase: M419DRAFT_102919.
(4) N-Acetyl-alpha-D-glucosamine 1-phosphate => UDP-N-acetyl-alpha-D-glucosamine. UTP + N-Acetyl-alpha-D-glucosamine 1-phosphate <=> Diphosphate + UDP-N-acetyl-alpha-D-glucosamine (R00416, EC 2.7.7.23). Catalysed by UDP-N-acetylglucosamine/UDP-N-acetylgalactosamine diphosphorylase: M419DRAFT_141921.

Reaction sequence 2
(1) alpha-D-Glucose => alpha-D-Glucose 6-phosphate. ATP + alpha-D-Glucose <=> ADP + alpha-D-Glucose 6-phosphate (R01786, EC 2.7.1.1). Catalysed by hexokinase: M419DRAFT_141958, M419DRAFT_142102, M419DRAFT_93899.
(2) alpha-D-Glucose 6-phosphate => D-Glucose 1-phosphate. D-Glucose 1-phosphate <=> alpha-D-Glucose 6-phosphate (R00959, EC 5.4.2.2). Catalysed by phosphoglucomutase: M419DRAFT_107609.
(3) D-Glucose 1-phosphate => UDP-glucose. UTP + D-Glucose 1-phosphate <=> Diphosphate + UDP-glucose (R00289, EC 2.7.7.9). Catalysed by UTP--glucose-1-phosphate uridylyltransferase: M419DRAFT_139615.

Reaction sequence 3
(1) D-Mannose => D-Mannose 6-phosphate. ATP + D-Mannose <=> ADP + D-Mannose 6-phosphate (R01326, EC 2.7.1.1). Catalysed by hexokinase: M419DRAFT_141958, M419DRAFT_142102, M419DRAFT_93899.
(2) D-Mannose 6-phosphate <=> D-Mannose 1-phosphate (R01818, EC 5.4.2.8). Catalysed by phosphomannomutase: M419DRAFT_97186.
(3) D-Mannose 1-phosphate => GDP-mannose. GTP + D-Mannose 1-phosphate <=> Diphosphate + GDP-mannose (R00885, EC 2.7.7.13). Catalysed by mannose-1-phosphate guanylyltransferase: M419DRAFT_104488, M419DRAFT_25421; mannose-1-phosphate guanylyltransferase: M419DRAFT_33481.

Reaction sequence 4
(1) alpha-D-Galactose => alpha-D-Galactose 1-phosphate. ATP + alpha-D-Galactose <=> ADP + alpha-D-Galactose 1-phosphate (R01092, EC 2.7.1.6). Catalysed by galactokinase: M419DRAFT_68432.
(2) alpha-D-Galactose 1-phosphate => UDP-alpha-D-galactose. UDP-glucose + alpha-D-Galactose 1-phosphate <=> D-Glucose 1-phosphate + UDP-alpha-D-galactose (R00955, EC 2.7.7.12). Catalysed by UDPglucose--hexose-1-phosphate uridylyltransferase: M419DRAFT_114842.

Reaction sequence 5
(1) UDP-glucose <=> UDP-alpha-D-galactose (R00291, EC 5.1.3.2). Catalysed by UDP-glucose 4-epimerase: M419DRAFT_137982.
(2) UDP-alpha-D-galactose <=> UDP-alpha-D-galactofuranose (R00505, EC 5.4.99.9). Catalysed by UDP-galactopyranose mutase: M419DRAFT_25190.

Reaction sequence 6 (genes listed for only part of it)
(1) UDP-glucose => UDP-4-dehydro-6-deoxy-D-glucose. Reaction R00293. No gene is listed for this step.
(2) UDP-4-dehydro-6-deoxy-D-glucose <=> UDP-4-keto-rhamnose (R08704, EC 1.1.1.-, 5.1.3.-). Catalysed by 3,5-epimerase/4-reductase: M419DRAFT_83036.
(3) UDP-4-keto-rhamnose => UDP-L-rhamnose. UDP-4-keto-rhamnose + NADPH + H+ <=> UDP-L-rhamnose + NADP+ (R08705, EC 1.1.1.-). Catalysed by 3,5-epimerase/4-reductase: M419DRAFT_83036.

Further reactions
D-Fructose 6-phosphate <=> D-Mannose 6-phosphate. D-Mannose 6-phosphate <=> D-Fructose 6-phosphate (R00772, EC 5.3.1.8). Catalysed by mannose-6-phosphate isomerase: M419DRAFT_103699, M419DRAFT_128048.
N-Acetyl-alpha-D-galactosamine 1-phosphate => UDP-N-acetyl-D-galactosamine. UTP + N-Acetyl-alpha-D-galactosamine 1-phosphate <=> Diphosphate + UDP-N-acetyl-D-galactosamine (R10183, EC 2.7.7.83). Catalysed by UDP-N-acetylglucosamine/UDP-N-acetylgalactosamine diphosphorylase: M419DRAFT_141921.
UDP-glucose => UDP-glucuronate. UDP-glucose + H2O + 2 NAD+ <=> UDP-glucuronate + 2 NADH + 2 H+ (R00286, EC 1.1.1.22). Catalysed by UDPglucose 6-dehydrogenase: M419DRAFT_115398.
myo-Inositol => D-Glucuronate. myo-Inositol + Oxygen <=> D-Glucuronate + H2O (R01184, EC 1.13.99.1). Catalysed by inositol oxygenase: M419DRAFT_139818.
alpha-D-Glucose 6-phosphate <=> D-Fructose 6-phosphate (R13199, EC 5.3.1.9). Catalysed by glucose-6-phosphate isomerase: M419DRAFT_90709.
D-Fructose => D-Fructose 6-phosphate. ATP + D-Fructose <=> ADP + D-Fructose 6-phosphate (R00760, EC 2.7.1.1). Catalysed by hexokinase: M419DRAFT_141958, M419DRAFT_142102, M419DRAFT_93899.
D-Glucosamine => D-Glucosamine 6-phosphate. ATP + D-Glucosamine <=> ADP + D-Glucosamine 6-phosphate (R01961, EC 2.7.1.1). Catalysed by hexokinase: M419DRAFT_141958, M419DRAFT_142102, M419DRAFT_93899.

Name of this pathway: Biosynthesis of nucleotide sugars - Trichoderma reesei RUT C-30
KEGG pathway trr01250
Class: Pathway map

Modules complete in this genome
UDP-Glc biosynthesis, Glc => UDP-Glc (M00549)
UDP-Gal biosynthesis, Gal => UDP-Gal (M00554)
UDP-GlcNAc biosynthesis, eukaryotes, Fru-6P => UDP-GlcNAc (M00892)
UDP-Galf biosynthesis, UDP-Glc => UDP-Galf (M01004)
GDP-Man biosynthesis, Man => GDP-Man (M01015)
GDP-Man biosynthesis, Fru-6P => GDP-Man (M01000)
